One subsystem of KBase model GCF_000747345.1, a genome-scale metabolic model of Bacillus sp. X1(2014): 9 reactions and 10 genes.
The model file names no subsystems; reactions are grouped by the subsystem or pathway that their identifiers have in BiGG, VMH, KEGG or MetaCyc, so a group may be only a fragment of its pathway.

reaction | equation | compartment | EC | gene rule | PMID
UDPglucose 4-epimerase | UDP-glucose <=> UDP-galactose | cytosol | 5.1.3.2 | HW35_RS11460 and HW35_RS08275 | -
UTP:alpha-D-galactose-1-phosphate uridylyltransferase | UTP + D-Galactose 1-phosphate <=> PPi + UDP-galactose | cytosol | 2.7.7.10 | HW35_RS11465 and HW35_RS06820 | -
Galactitol-1-phosphate:NAD oxidoreductase | NAD + Galactitol 1-phosphate <=> NADH + H+ + D-Tagatose 6-phosphate | cytosol | 1.1.1.-, 1.1.1.251 | HW35_RS12585 and HW35_RS12580 | -
ATP:D-tagatose-6-phosphate 1-phosphotransferase | ATP + D-Tagatose 6-phosphate <=> ADP + H+ + D-Tagatose 1,6-biphosphate | cytosol | 2.7.1.11, 2.7.1.144, 2.7.1.56 | HW35_RS02430 or HW35_RS05410 | -
a-galactosidase (stachyose) | H2O + Stachyose => Galactose + Melitose | cytosol | 3.2.1.22 | HW35_RS11715 | -
melibiose galactohydrolase | H2O + Melibiose <=> D-Glucose + Galactose | cytosol | 3.2.1.22 | HW35_RS11715 | -
ATP:D-galactose 1-phosphotransferase | ATP + Galactose <=> ADP + H+ + D-Galactose 1-phosphate | cytosol | 2.7.1.6 | HW35_RS11455 | -
Raffinose galactohydrolase | H2O + Melitose => Sucrose + Galactose | cytosol | 3.2.1.22 | HW35_RS11715 | -
rxn03838 | H2O + Manninotriose => Galactose + Melibiose | cytosol | 3.2.1.22 | HW35_RS11715 | -

Subsystem: Galactose metabolism